One subsystem of AUG25_reduced_model_CF_WT_P4_Bio142 (LewisLabUCSD/iCHO3K), a genome-scale metabolic model of an organism or community that the file does not name: 1237 reactions and 123 genes (part 4 of 7).

550. Very-Long-Chain 3-Oxoacyl Coenzyme A Synthase
   H+ + malonyl coa c24h33n7o19p3s + nonadecanoyl coenzyme a => co2 + CoA + 3-oxoheneicosanoyl coenzyme a  (cytosol)
   Genes: Elovl5 or Elovl1 or Elovl4 or Elovl3 or Elovl7 or LOC100763438 or Elovl2

551. Very-Long-Chain 3-Oxoacyl Coenzyme A Reductase
   H+ + NADPH + 3-oxoheneicosanoyl coenzyme a => NADP+ + 3-hydroxyheneicosanoyl coenzyme a  (cytosol)
   Genes: Hsd17b12

552. Very-Long-Chain (3R)-3-Hydroxyacyl Coenzyme A Dehydratase
   3-hydroxyheneicosanoyl coenzyme a => h2o + (2e)-heneicosenoyl coenzyme a  (cytosol)
   Genes: Hacd3 or Higd2a or Hacd1 or Hacd4 or Hacd2

553. Very-Long-Chain Enoyl Coenzyme A Reductase
   H+ + NADPH + (2e)-heneicosenoyl coenzyme a => NADP+ + heneicosanoyl coenzyme a  (cytosol)
   Genes: Tecr or Tecrl

554. Long-Chain-Fatty-Acid Coenzyme A Ligase
   atp c10h12n5o13p3 + CoA + heneicosanoic acid <=> amp c10h12n5o7p + diphosphate + heneicosanoyl coenzyme a  (cytosol)
   Genes: Acsl4 or Acsbg1 or Acsl3 or Acsbg2 or Slc27a2 or Acsl1 or Acsl6 or Acsl5

555. Palmitoyl Coenzyme A Hydrolase
   h2o + heneicosanoyl coenzyme a => H+ + CoA + heneicosanoic acid  (cytosol)
   Genes: LOC100753222 or LOC100753824 or Acot7 or Baat or LOC100756541 or Them5 or Them4 or LOC100772859 or LOC100773433 or LOC118238884

556. Carnitine O-Palmitoyltransferase
   CoA + heneicosanoylcarnitine <=> l-carnitine + heneicosanoyl coenzyme a  (cytosol)
   Genes: Cpt1a or Cpt1c or Cpt1b

557. Carnitine O-Palmitoyltransferase
   l-carnitine + 13z-eicosenoyl coenzyme a <=> CoA + eicosenoylcarnitine(7)  (cytosol)
   Genes: Cpt1a or Cpt1c or Cpt1b

558. Carnitine O-Palmitoyltransferase
   l-carnitine + 11-cis-eicosenoyl-coa <=> CoA + eicosenoylcarnitine(9)  (cytosol)
   Genes: Cpt1a or Cpt1c or Cpt1b

559. Carnitine O-Palmitoyltransferase
   l-carnitine + 8z,11z-eicosadienoyl coenzyme a <=> CoA + 8z,11z-eicosadienoylcarnitine  (cytosol)
   Genes: Cpt1a or Cpt1c or Cpt1b

560. Carnitine O-Palmitoyltransferase
   l-carnitine + 5z,8z,11z-eicosatrienoyl coenzyme a <=> CoA + 5z,8z,11z-eicosatrienoylcarnitine  (cytosol)
   Genes: Cpt1a or Cpt1c or Cpt1b

561. Carnitine O-Palmitoyltransferase
   CoA + docosanoylcarnitine <=> l-carnitine + docosanoyl coenzyme a  (cytosol)
   Genes: Cpt1a or Cpt1c or Cpt1b

562. Carnitine O-Palmitoyltransferase
   l-carnitine + Docosenoyl-CoA <=> CoA + docosenoylcarnitine  (cytosol)
   Genes: Cpt1a or Cpt1c or Cpt1b

563. Carnitine O-Palmitoyltransferase
   CoA + octadecatrienoylcarnitine <=> l-carnitine + (9Z,12Z,15Z-Octadecatrienoyl) coenzyme A  (cytosol)
   Genes: Cpt1a or Cpt1c or Cpt1b

564. Carnitine O-Palmitoyltransferase
   l-carnitine + 11z,14z,17z-eicosatrienoyl coenzyme a <=> CoA + 11z,14z,17z-eicosatrienoylcarnitine  (cytosol)
   Genes: Cpt1a or Cpt1c or Cpt1b

565. Carnitine O-Palmitoyltransferase
   l-carnitine + 13z,16z,19z-docosatrienoyl coenzyme a <=> CoA + 13z,16z,19z-docosatrienoylcarnitine  (cytosol)
   Genes: Cpt1a or Cpt1c or Cpt1b

566. Carnitine O-Palmitoyltransferase
   l-carnitine + all-cis-10,13,16,19-docosatetraenoyl-coa <=> CoA + 10z,13z,16z,19z-docosatetraenoylcarnitine  (cytosol)
   Genes: Cpt1a or Cpt1c or Cpt1b

567. Carnitine O-Palmitoyltransferase
   l-carnitine + cis,cis,cis-10,13,16-docosatrienoyl-coa <=> CoA + 10z,13z,16z-docosatrienoylcarnitine  (cytosol)
   Genes: Cpt1a or Cpt1c or Cpt1b

568. Carnitine O-Palmitoyltransferase
   l-carnitine + all-cis-12,15,18,21-tetracosatetraenoyl-coa <=> CoA + 12z,15z,18z,21z-tetracosatetraenoylcarnitine  (cytosol)
   Genes: Cpt1a or Cpt1c or Cpt1b

569. carnitine fatty-acyl transferase
   l-carnitine + heptadecanoyl coa <=> CoA + heptadecanoyl carnitine  (cytosol)
   Genes: Cpt1c or Cpt1b or Cpt1a

570. heptadecanoate transport into the mitochondria
   heptadecanoyl carnitine [cytosol] => heptadecanoyl carnitine [mitochondrion]
   Genes: Slc25a20

571. heptadecanoate transport into the mitochondria
   CoA + heptadecanoyl carnitine => l-carnitine + heptadecanoyl coa  (mitochondrion)
   Genes: Cpt2

572. acyl-CoA dehydrogenase (n-C17:0)
   FAD + heptadecanoyl coa => FADH2 + (2e)-heptadecenoyl-coa  (mitochondrion)
   Genes: Acadm or Acadl or Acadvl or Acad9

573. 3-hydroxyacyl-CoA dehydratase (n-C17:0)
   h2o + (2e)-heptadecenoyl-coa => 3-hydroxyheptadecanoyl-coa  (mitochondrion)
   Genes: Hadha or Echs1

574. 3-hydroxyacyl-CoA dehydrogenase (n-C17:0)
   NAD+ + 3-hydroxyheptadecanoyl-coa => H+ + NADH + 3-oxoheptadecanoyl-coa  (mitochondrion)
   Genes: Hsd17b10 or Hadha or Hadh

575. acetyl-CoA C-acyltransferase (n-C17:0)
   CoA + 3-oxoheptadecanoyl-coa => acetyl-coa + pentadecanoyl coenzyme a  (mitochondrion)
   Genes: Acaa2 or Hadhb

576. acyl-CoA dehydrogenase (n-C15:0)
   FAD + pentadecanoyl coenzyme a => FADH2 + (2e)-pentadecenoyl coenzyme a  (mitochondrion)
   Genes: Acadm or Acadl or Acadvl or Acad9

577. 3-hydroxyacyl-CoA dehydratase (n-C15:0)
   h2o + (2e)-pentadecenoyl coenzyme a => 3-hydroxypentadecanoyl coenzyme a  (mitochondrion)
   Genes: Hadha

578. 3-hydroxyacyl-CoA dehydrogenase (n-C15:0)
   NAD+ + 3-hydroxypentadecanoyl coenzyme a => H+ + NADH + 3-oxoisopentadecanoyl-CoA(4-)  (mitochondrion)
   Genes: Hadha or Hadh

579. acetyl-CoA C-acyltransferase (n-C15:0)
   CoA + 3-oxoisopentadecanoyl-CoA(4-) => acetyl-coa + tridecanoyl coenzyme a  (mitochondrion)
   Genes: Hadha or Hadhb or Acaa2

580. acyl-CoA dehydrogenase (n-C13:0)
   FAD + tridecanoyl coenzyme a => FADH2 + (2e)-tridecenoyl-coa  (mitochondrion)
   Genes: Acadm or Acadl or Acadvl or Acad9

581. 3-hydroxyacyl-CoA dehydratase (n-C13:0)
   h2o + (2e)-tridecenoyl-coa => 3-hydroxytridecanoyl-coa  (mitochondrion)
   Genes: Hadha or Echs1

582. 3-hydroxyacyl-CoA dehydrogenase (n-C13:0)
   NAD+ + 3-hydroxytridecanoyl-coa => H+ + NADH + 3-oxotridecanoyl-coa  (mitochondrion)
   Genes: Hsd17b10 or Hadha or Hadh

583. acetyl-CoA C-acyltransferase (n-C13:0)
   CoA + 3-oxotridecanoyl-coa => acetyl-coa + undecanoyl coenzyme a  (mitochondrion)
   Genes: Hadha or Hadhb or Acaa2

584. acyl-CoA dehydrogenase (n-C11:0)
   FAD + undecanoyl coenzyme a => FADH2 + (2e)-undecenoyl-coa  (mitochondrion)
   Genes: Acadm or Acadl or Acadvl or Acad9

585. 3-hydroxyacyl-CoA dehydratase (n-C11:0)
   h2o + (2e)-undecenoyl-coa => 3-hydroxyundecanoyl-coa  (mitochondrion)
   Genes: Hadha or Echs1

586. 3-hydroxyacyl-CoA dehydrogenase (n-C11:0)
   NAD+ + 3-hydroxyundecanoyl-coa => H+ + NADH + 3-oxoundecanoyl-coa  (mitochondrion)
   Genes: Hsd17b10 or Hadha or Hadh

587. acetyl-CoA C-acyltransferase (n-C11:0)
   CoA + 3-oxoundecanoyl-coa => acetyl-coa + nonanoyl coenzyme a  (mitochondrion)
   Genes: Acaa2 or Hadhb

588. acyl-CoA dehydrogenase (n-C9:0)
   FAD + nonanoyl coenzyme a => FADH2 + (2e)-nonenoyl-coa  (mitochondrion)
   Genes: Acadm or Acadl or Acadvl or Acad9

589. 3-hydroxyacyl-CoA dehydratase (n-C9:0)
   h2o + (2e)-nonenoyl-coa => (3R)-hydroxynonanoyl-CoA  (mitochondrion)
   Genes: Hadha

590. 3-hydroxyacyl-CoA dehydrogenase (n-C9:0)
   NAD+ + (3R)-hydroxynonanoyl-CoA => H+ + NADH + 3-oxononanoyl-coa  (mitochondrion)
   Genes: Hadha or Hadh

591. acetyl-CoA C-acyltransferase (n-C9:0)
   CoA + 3-oxononanoyl-coa => acetyl-coa + heptanoyl coenzyme a  (mitochondrion)
   Genes: Acaa2 or Hadhb

592. acyl-CoA dehydrogenase (n-C7:0)
   FAD + heptanoyl coenzyme a => FADH2 + (2e)-heptenoyl-coa  (mitochondrion)
   Genes: Acadm or Acadl or Acadvl or Acad9

593. 3-hydroxyacyl-CoA dehydratase (n-C7:0)
   h2o + (2e)-heptenoyl-coa => 3-hydroxyheptanoyl-coa  (mitochondrion)
   Genes: Hadha

594. 3-hydroxyacyl-CoA dehydrogenase (n-C7:0)
   NAD+ + 3-hydroxyheptanoyl-coa => H+ + NADH + 3-oxoheptanoyl-coa  (mitochondrion)
   Genes: Hadha or Hadh

595. acetyl-CoA C-acyltransferase (n-C7:0)
   CoA + 3-oxoheptanoyl-coa => acetyl-coa + pentanoyl coenzyme a  (mitochondrion)
   Genes: Acaa2 or Hadhb

596. acyl-CoA dehydrogenase (n-C5:0)
   FAD + pentanoyl coenzyme a => FADH2 + (2e)-pentenoyl-coa  (mitochondrion)
   Genes: Acadm or Acadl or Acadvl or Acad9

597. 3-hydroxyacyl-CoA dehydratase (n-C5:0)
   h2o + (2e)-pentenoyl-coa => (S)-3-hydroxypentanoyl-CoA  (mitochondrion)
   Genes: Hadha

598. 3-hydroxyacyl-CoA dehydrogenase (n-C5:0)
   NAD+ + (S)-3-hydroxypentanoyl-CoA => H+ + NADH + 3-oxopentanoyl-coa  (mitochondrion)
   Genes: Hadha or Hadh

599. acetyl-CoA C-acyltransferase (n-C5:0)
   CoA + 3-oxopentanoyl-coa => acetyl-coa + propanoyl-coa  (mitochondrion)
   Genes: Acaa2 or Hadhb

600. Acetyl Coenzyme A C-Acyltransferase
   CoA + 3-oxo-(2s)-methylisocapryloyl coenzyme a <=> propanoyl-coa + 4-methyl-pentanoyl coenzyme a  (mitochondrion)
   Genes: Scp2

601. RE3186M
   FAD + 4-methyl-pentanoyl coenzyme a <=> FADH2 + 4-methyl-trans-2-pentenoyl coenzyme a  (mitochondrion)
   Genes: Acadm or Acadl or Acadsb or Acad11

602. 3-hydroxyacyl-CoA dehydratase (methyl-pentanoyl-CoA)
   h2o + 4-methyl-trans-2-pentenoyl coenzyme a <=> 3(s)-hydroxy-4-methyl-pentanoyl-coa  (mitochondrion)
   Genes: Hadha

603. 3-hydroxyacyl-CoA dehydrogenase (methyl-pentanoyl-CoA)
   NAD+ + 3(s)-hydroxy-4-methyl-pentanoyl-coa => H+ + NADH + 3-oxo-4-methyl-pentanoyl-coa  (mitochondrion)
   Genes: Hadha

604. acetyl-CoA C-acyltransferase (methyl-pentanoyl-CoA)
   CoA + 3-oxo-4-methyl-pentanoyl-coa => acetyl-coa + isobutyryl-coa  (mitochondrion)
   Genes: Acaa2 or Hadhb

605. Enoyl Coenzyme A Hydratase
   h2o + 4-methyl-trans-2-pentenoyl coenzyme a <=> 3(s)-hydroxy-4-methyl-pentanoyl coenzyme a  (mitochondrion)
   Genes: Echs1 or Hadha or Ehhadh

606. 3-Hydroxyacyl Coenzyme A Dehydrogenase
   NAD+ + 3(s)-hydroxy-4-methyl-pentanoyl coenzyme a <=> H+ + NADH + 3-oxo-4-methyl-pentanoyl coenzyme a  (mitochondrion)
   Genes: Hadha or Ehhadh or Hadh or Hsd17b10 or Hadhb

607. Beta oxidation of long chain fatty acid (odd chain)
   h2o + CoA + NAD+ + FAD + heptadecanoyl coa => acetyl-coa + H+ + NADH + FADH2 + pentadecanoyl coenzyme a  (mitochondrion)
   Genes: (Acadl or Acadvl or Acad9) and Hadha and Hadhb

608. Dehydrogenation of Heptadecanoyl Coa
   FAD + heptadecanoyl coa => FADH2 + trans-2-heptadecenoyl-CoA(4-)  (mitochondrion)
   Genes: Acadl

609. Hydrolysis of Heptadecenoyl Coa
   h2o + trans-2-heptadecenoyl-CoA(4-) => CoA + H+ + trans-delta-2-heptadecanoic acid  (mitochondrion)
   Genes: LOC100753522 or Acot7 or LOC100761464 or Acot13

610. carnitine O-palmitoyltransferase
   l-carnitine + Lignoceroyl coenzyme A <=> CoA + Tetracosanoyl-carnitine  (cytosol)
   Genes: Cpt1c or Cpt1b or Cpt1a

611. transport into the mitochondria (carnitine)
   Tetracosanoyl-carnitine [cytosol] => Tetracosanoyl-carnitine [mitochondrion]
   Genes: Slc25a20

612. transport into the mitochondria (carnitine)
   CoA + Tetracosanoyl-carnitine => l-carnitine + Lignoceroyl coenzyme A  (mitochondrion)
   Genes: Cpt2

613. RE0579
   h2o + Lignoceroyl coenzyme A <=> CoA + H+ + lignocerate; tetracosanoic acid  (mitochondrion)
   Genes: LOC100772859 or Acot7

614. carnitine O-palmitoyltransferase
   l-carnitine + 6Z,9Z-octadecadienoyl-CoA <=> CoA + linoelaidyl carnitine  (cytosol)
   Genes: Cpt1b or Cpt1a or Cpt1c

615. transport into the mitochondria (carnitine)
   linoelaidyl carnitine [cytosol] => linoelaidyl carnitine [mitochondrion]
   Genes: Slc25a20

616. carnitine transferase
   CoA + linoelaidyl carnitine => l-carnitine + 6Z,9Z-octadecadienoyl-CoA  (mitochondrion)
   Genes: Cpt2

617. acyl-CoA dehydrogenase (n-6,C18:2)
   FAD + 6Z,9Z-octadecadienoyl-CoA => FADH2 + trans,trans,trans-2,9,12-octadecatrienoyl-coa  (mitochondrion)
   Genes: Acadm or Acadl or Acadvl or Acad9

618. 3-hydroxyacyl-CoA dehydratase (n-6,C18:2)
   h2o + trans,trans,trans-2,9,12-octadecatrienoyl-coa => (3S)-3-Hydroxylinoleoyl-CoA  (mitochondrion)
   Genes: Hadha

619. 3-hydroxyacyl-CoA dehydrogenase (n-6,C18:2)
   NAD+ + (3S)-3-Hydroxylinoleoyl-CoA => H+ + NADH + 3-oxo-(9E,12E)-octadecadienoyl-CoA  (mitochondrion)
   Genes: Hsd17b10 or Hadha or Hadh

620. acetyl-CoA C-acyltransferase (n-6,C18:2)
   CoA + 3-oxo-(9E,12E)-octadecadienoyl-CoA => acetyl-coa + trans7,10-hexadecadienoyl coenzyme a  (mitochondrion)
   Genes: Acaa2 or Hadhb

621. acyl-CoA dehydrogenase (n-6,C16:2)
   FAD + trans7,10-hexadecadienoyl coenzyme a => FADH2 + trans,trans,trans-2,7,10-hexadecatrienoyl-coa  (mitochondrion)
   Genes: Acadm or Acadl or Acadvl or Acad9

622. 3-hydroxyacyl-CoA dehydratase (n-6,C16:2)
   h2o + trans,trans,trans-2,7,10-hexadecatrienoyl-coa => (S)-3-Hydroxy-7Z,10Z-Hexadecadienoyl-CoA  (mitochondrion)
   Genes: Hadha

623. 3-hydroxyacyl-CoA dehydrogenase (n-6,C16:2)
   NAD+ + (S)-3-Hydroxy-7Z,10Z-Hexadecadienoyl-CoA => H+ + NADH + 3-Oxo-7Z,10Z-Hexadecadienoyl-CoA  (mitochondrion)
   Genes: Hsd17b10 or Hadha or Hadh

624. acetyl-CoA C-acyltransferase (n-6,C16:2)
   CoA + 3-Oxo-7Z,10Z-Hexadecadienoyl-CoA => acetyl-coa + trans5,8tetradecadienoyl coenzyme a  (mitochondrion)
   Genes: Acaa2 or Hadhb

625. acyl-CoA dehydrogenase (n-6,C14:2)
   FAD + trans5,8tetradecadienoyl coenzyme a => FADH2 + trans,trans,trans-2,5,8-tetradecatrienoyl-coa  (mitochondrion)
   Genes: Acadm or Acadl or Acadvl or Acad9

626. 3-hydroxyacyl-CoA dehydratase (n-6,C14:2)
   h2o + trans,trans,trans-2,5,8-tetradecatrienoyl-coa => (S)-3-hydroxy-(5E,8E)-tetradecadienoyl-CoA  (mitochondrion)
   Genes: Hadha

627. 3-hydroxyacyl-CoA dehydrogenase (n-6,C14:2)
   NAD+ + (S)-3-hydroxy-(5E,8E)-tetradecadienoyl-CoA => H+ + NADH + (S)-3-hydroxy-(5E,8E)-tetradecadienoyl-CoA  (mitochondrion)
   Genes: Hsd17b10 or Hadha or Hadh

628. acetyl-CoA C-acyltransferase (n-6,C14:2)
   CoA + (S)-3-hydroxy-(5E,8E)-tetradecadienoyl-CoA => acetyl-coa + trans 3,6 dodecadienoyl coenzyme a  (mitochondrion)
   Genes: Acaa2 or Hadhb

629. Dodecenoyl-CoA isomerase (n-6,C12:2)
   trans 3,6 dodecadienoyl coenzyme a <=> trans 2,6 dodecadienoyl coenzyme a  (mitochondrion)
   Genes: Eci1

630. 3-hydroxyacyl-CoA dehydratase (n-6,C12:1)
   h2o + trans 2,6 dodecadienoyl coenzyme a => (3s)-3-hydroxydodec-cis-6-enoyl-coa  (mitochondrion)
   Genes: Hadha

631. 3-hydroxyacyl-CoA dehydrogenase (n-6,C18:2)
   NAD+ + (3S)-3-Hydroxylinoleoyl-CoA => H+ + NADH + 3-oxolinoleoyl-coa; 3-oxo-(9z,12z)-9,12-octadecadienoyl coa  (mitochondrion)
   Genes: Hadha

632. acetyl-CoA C-acyltransferase (n-6,C18:2)
   CoA + 3-oxolinoleoyl-coa; 3-oxo-(9z,12z)-9,12-octadecadienoyl coa => acetyl-coa + cis,cis-palmito-7,10-dienoyl coenzyme a  (mitochondrion)
   Genes: Acaa2 or Hadhb

633. Beta oxidation of fatty acid
   h2o + CoA + NAD+ + FAD + cis,cis-palmito-7,10-dienoyl coenzyme a => acetyl-coa + H+ + NADH + FADH2 + cis,cis-myristo-5,8-dienoyl coenzyme a  (mitochondrion)
   Genes: (Acadvl or Acadl) and Hadha and Hadhb

634. acyl-CoA dehydrogenase (n-6,C16:2)
   FAD + cis,cis-palmito-7,10-dienoyl coenzyme a => FADH2 + trans,cis,cis-2,7,10-hexadecatrienoyl-coa  (mitochondrion)
   Genes: Acadl or Acadvl or Acad9

635. 3-hydroxyacyl-CoA dehydratase (n-6,C16:2)
   h2o + trans,cis,cis-2,7,10-hexadecatrienoyl-coa <=> (3S)-3-Hydroxy-cis,cis-palmito-7,10-dienoyl-CoA  (mitochondrion)
   Genes: Hadha

636. 3-hydroxyacyl-CoA dehydrogenase (n-6,C16:2)
   NAD+ + (3S)-3-Hydroxy-cis,cis-palmito-7,10-dienoyl-CoA => H+ + NADH + 3-oxo-(7Z,10Z)-hexadecadienoyl-CoA  (mitochondrion)
   Genes: Hadha

637. acetyl-CoA C-acyltransferase (n-6,C16:2)
   CoA + 3-oxo-(7Z,10Z)-hexadecadienoyl-CoA => acetyl-coa + cis,cis-myristo-5,8-dienoyl coenzyme a  (mitochondrion)
   Genes: Acaa2 or Hadhb

638. Enoyl Coenzyme A Hydratase
   8 h2o + 8 CoA + 8 NAD+ + 6 FAD + 6Z,9Z-octadecadienoyl-CoA => 9 acetyl-coa + 8 H+ + 8 NADH + 6 FADH2  (mitochondrion)
   Genes: Hsd17b10 or Acadvl or Acadl or Acadm or Echs1 or Hadhb or Acaa2 or Acad9

639. Palmitoyl-CoA:L-carnitine O-palmitoyltransferase Fatty acid metabolism EC:2.3.1.21
   l-carnitine + linoleic coenzyme a <=> CoA + linoleyl carnitine  (cytosol)
   Genes: Cpt1c or Cpt1b or Cpt1a

640. transport into the mitochondria (carnitine)
   linoleyl carnitine [cytosol] => linoleyl carnitine [mitochondrion]
   Genes: Slc25a20

641. carnitine O-palmitoyltransferase
   l-carnitine + (9Z,12Z,15Z-Octadecatrienoyl) coenzyme A <=> CoA + alpha-linolenyl carnitine  (cytosol)
   Genes: Cpt1c or Cpt1b or Cpt1a

642. transport into the mitochondria (carnitine)
   alpha-linolenyl carnitine [cytosol] => alpha-linolenyl carnitine [mitochondrion]
   Genes: Slc25a20

643. carnitine transferase
   CoA + alpha-linolenyl carnitine => l-carnitine + (9Z,12Z,15Z-Octadecatrienoyl) coenzyme A  (mitochondrion)
   Genes: Cpt2

644. 3-hydroxyacyl-CoA dehydratase (n-3,C18:3)
   h2o + (9Z,12Z,15Z-Octadecatrienoyl) coenzyme A <=> (S)-3-hyroxy-(9Z,12Z,15Z)-octadecatrienoyl-CoA  (mitochondrion)
   Genes: Hadha

645. 3-hydroxyacyl-CoA dehydrogenase (n-3,C18:3)
   NAD+ + (S)-3-hyroxy-(9Z,12Z,15Z)-octadecatrienoyl-CoA => H+ + NADH + 3-oxo-(9Z,12Z,15Z)-octadecatrienoyl-CoA  (mitochondrion)
   Genes: Hadha

646. acetyl-CoA C-acyltransferase (n-3,C18:3)
   CoA + 3-oxo-(9Z,12Z,15Z)-octadecatrienoyl-CoA => acetyl-coa + (7Z,10Z,13Z)-hexadecatrienoyl-CoA  (mitochondrion)
   Genes: Acaa2 or Hadhb

647. acyl-CoA dehydrogenase (n-3,C16:3)
   FAD + (7Z,10Z,13Z)-hexadecatrienoyl-CoA => FADH2 + 2,7,10,13-hexadecatetraenoyl coenzyme a  (mitochondrion)
   Genes: Acadl or Acadvl or Acad9

648. 3-hydroxyacyl-CoA dehydratase (n-3,C16:3)
   h2o + 2,7,10,13-hexadecatetraenoyl coenzyme a <=> (S)-3-hydroxy-(7Z,10Z,13Z)-hexadecatrienoyl-CoA  (mitochondrion)
   Genes: Hadha

649. 3-hydroxyacyl-CoA dehydrogenase (n-3,C16:3)
   NAD+ + (S)-3-hydroxy-(7Z,10Z,13Z)-hexadecatrienoyl-CoA => H+ + NADH + 3-oxo-(7Z,10Z,13Z)-hexadecatrienoyl-CoA  (mitochondrion)
   Genes: Hadha

650. acetyl-CoA C-acyltransferase (n-3,C16:3)
   CoA + 3-oxo-(7Z,10Z,13Z)-hexadecatrienoyl-CoA => acetyl-coa + cis,cis,cis-5,8,11-tetradecatrienoyl-coa  (mitochondrion)
   Genes: Acaa2 or Hadhb

651. acyl-CoA dehydrogenase (n-3,C14:3)
   FAD + cis,cis,cis-5,8,11-tetradecatrienoyl-coa => FADH2 + (2Z,5Z,8Z,11Z)-tetradecatetraenoyl-CoA  (mitochondrion)
   Genes: Acadm or Acadl

652. 3-hydroxyacyl-CoA dehydratase (n-3,C14:3)
   h2o + (2Z,5Z,8Z,11Z)-tetradecatetraenoyl-CoA <=> (S)-3-hydroxy-(5Z,8Z,11Z)-tetradecatrienoyl-CoA  (mitochondrion)
   Genes: Hadha

653. 3-hydroxyacyl-CoA dehydrogenase (n-3,C14:3)
   NAD+ + (S)-3-hydroxy-(5Z,8Z,11Z)-tetradecatrienoyl-CoA => H+ + NADH + 3-oxo-(5Z,8Z,11Z)-tetradecatrienoyl-CoA  (mitochondrion)
   Genes: Hadha

654. acetyl-CoA C-acyltransferase (n-3,C14:3)
   CoA + 3-oxo-(5Z,8Z,11Z)-tetradecatrienoyl-CoA => acetyl-coa + cis,cis,cis-3,6,9-dodecatrienoyl-coa  (mitochondrion)
   Genes: Acaa2 or Hadhb

655. Dodecenoyl-CoA isomerase (n-3,C12:3)
   cis,cis,cis-3,6,9-dodecatrienoyl-coa <=> (2e,6z,9z)-dodecatrienoyl-coa  (mitochondrion)
   Genes: Eci2 or Eci1

656. 3-hydroxyacyl-CoA dehydratase (n-3,C12:3)
   h2o + (2e,6z,9z)-dodecatrienoyl-coa <=> (S)-3-hydroxy-(6Z,9Z)-dodecadienoyl-CoA  (mitochondrion)
   Genes: Hadha

657. 3-hydroxyacyl-CoA dehydrogenase (n-3,C12:3)
   NAD+ + (S)-3-hydroxy-(6Z,9Z)-dodecadienoyl-CoA => H+ + NADH + (S)-3-hydroxy-(6Z,9Z)-dodecadienoyl-CoA  (mitochondrion)
   Genes: Hadha

658. acetyl-CoA C-acyltransferase (n-3,C12:3)
   CoA + (S)-3-hydroxy-(6Z,9Z)-dodecadienoyl-CoA => acetyl-coa + (4z,7z)-decadienoyl-coa  (mitochondrion)
   Genes: Acaa2 or Hadhb

659. acyl-CoA dehydrogenase (n-3,C10:2)
   FAD + (4z,7z)-decadienoyl-coa => FADH2 + 2-trans-4-cis-7-cis-decatrienoyl-coa  (mitochondrion)
   Genes: Acadl or Acadvl or Acad9

660. 2,4 Dienoyl-CoA reductase (n-3,C10:2)
   H+ + NADPH + 2-trans-4-cis-7-cis-decatrienoyl-coa <=> NADP+ + (3z,7z)-decadienoyl-coa  (mitochondrion)
   Genes: Decr1

661. Dodecenoyl-CoA isomerase (n-3,C10:2)
   2-trans-7-cis-decadienoyl-coa <=> (3z,7z)-decadienoyl-coa  (mitochondrion)
   Genes: Eci2 or Eci1

662. Enoyl Coenzyme A Hydratase
   8 h2o + 8 CoA + 8 NAD+ + 5 FAD + (9Z,12Z,15Z-Octadecatrienoyl) coenzyme A => 9 acetyl-coa + 8 H+ + 8 NADH + 5 FADH2  (mitochondrion)
   Genes: Hsd17b10 or Acadvl or Acadl or Acadm or Echs1 or Hadhb or Acaa2 or Acad9

663. carnitine O-palmitoyltransferase
   l-carnitine + gamma-linolenoyl-coa <=> CoA + gamma-linolenyl carnitine  (cytosol)
   Genes: Cpt1c or Cpt1b or Cpt1a

664. transport into the mitochondria (carnitine)
   gamma-linolenyl carnitine [cytosol] => gamma-linolenyl carnitine [mitochondrion]
   Genes: Slc25a20

665. carnitine transferase
   CoA + gamma-linolenyl carnitine => l-carnitine + gamma-linolenoyl-coa  (mitochondrion)
   Genes: Cpt2

666. carnitine O-palmitoyltransferase
   l-carnitine + nervonyl coenzyme a <=> CoA + nervonyl carnitine; cis-15-tetracosenoyl carnitin 24:1 cis,  (cytosol)
   Genes: Cpt1c or Cpt1b or Cpt1a

667. transport into the mitochondria (carnitine)
   nervonyl carnitine; cis-15-tetracosenoyl carnitin 24:1 cis, [cytosol] => nervonyl carnitine; cis-15-tetracosenoyl carnitin 24:1 cis, [mitochondrion]
   Genes: Slc25a20

668. carnitine transferase
   CoA + nervonyl carnitine; cis-15-tetracosenoyl carnitin 24:1 cis, => l-carnitine + nervonyl coa; (z)-tetracos-15-enoyl coa  (mitochondrion)
   Genes: Cpt2

669. transport of 11-octadecenoyl carnitine into the mitochondrial matrix
   l-carnitine + cis-vaccenoyl CoA <=> CoA + 11-octadecenoyl carnitine  (cytosol)
   Genes: Cpt1a or Cpt1b or Cpt1c

670. transport of 11-octadecenoyl carnitine into the mitochondrial matrix
   11-octadecenoyl carnitine [cytosol] <=> 11-octadecenoyl carnitine [mitochondrion]
   Genes: Slc25a20

671. transport of 11-octadecenoyl carnitine into the mitochondrial matrix
   CoA + 11-octadecenoyl carnitine => l-carnitine + cis-vaccenoyl CoA  (mitochondrion)
   Genes: Cpt2

672. acyl-CoA dehydrogenase (n-c18:1(n-7))
   FAD + cis-vaccenoyl CoA => FADH2 + (2E,9Z)-octadecadienoyl-CoA(4-)  (mitochondrion)
   Genes: Acadm or Acadl or Acadvl or Acad9

673. acyl-coenzyme A thioesterase (n-C18:1CoA)
   h2o + cis-vaccenoyl CoA => CoA + H+ + trans-vaccenate  (mitochondrion)
   Genes: Acot7 or Acot11 or Acot13 or Them4 or Them5

674. Beta oxidation fatty acid
   h2o + CoA + NAD+ + FAD + cis-vaccenoyl CoA => acetyl-coa + H+ + NADH + FADH2 + 9e-hexadecenoyl coenzyme a  (mitochondrion)
   Genes: (Acadl or Acadvl) and Hadha and Hadhb

675. Beta oxidation fatty acid
   h2o + CoA + NAD+ + FAD + 9e-hexadecenoyl coenzyme a => acetyl-coa + H+ + NADH + FADH2 + cis-7-tetradecenoyl-CoA  (mitochondrion)
   Genes: (Acadvl or Acadl) and Hadha and Hadhb

676. Fatty Acid Beta Oxidation (C18:1->C16:1), Mitochondrial
   h2o + CoA + NAD+ + FAD + cis-vaccenoyl CoA => acetyl-coa + H+ + NADH + FADH2 + hexadec-2-enoyl-CoA  (mitochondrion)
   Genes: (Acadl or Acadvl) and Hadha and Hadhb

677. carnitine fatty-acyl transferase
   l-carnitine + pentadecanoyl coenzyme a <=> CoA + pendtadenoyl carnitine  (cytosol)
   Genes: Cpt1a or Cpt1b or Cpt1c

678. pentadecanoate transport into the mitochondria
   pendtadenoyl carnitine [cytosol] => pendtadenoyl carnitine [mitochondrion]
   Genes: Slc25a20

679. pentadecanoate transport into the mitochondria
   CoA + pendtadenoyl carnitine => l-carnitine + pentadecanoyl coenzyme a  (mitochondrion)
   Genes: Cpt2

680. Malonylcoa->Malonylcarnitine
   H+ + l-carnitine + malonyl coa c24h33n7o19p3s <=> CoA + Malonylcarnitine  (cytosol)
   Genes: Cpt1b or Cpt1a or Cpt1c or Cpt2

681. carnitine fatty-acyl transferase
   l-carnitine + rtotal2coa c <=> CoA + rtotal2crn  (cytosol)
   Genes: Cpt1c or Cpt1b or Cpt1a

682. R group transport into the mitochondria
   rtotal2crn [cytosol] => rtotal2crn [mitochondrion]
   Genes: Slc25a20

683. R group transport into the mitochondria
   CoA + rtotal2crn => l-carnitine + rtotal2coa  (mitochondrion)
   Genes: Cpt2

684. carnitine fatty-acyl transferase
   l-carnitine + rtotal3coa c <=> CoA + rtotal3crn c  (cytosol)
   Genes: Cpt1c or Cpt1b or Cpt1a

685. R group transport into the mitochondria
   rtotal3crn c [cytosol] => rtotal3crn c [mitochondrion]
   Genes: Slc25a20

686. R group transport into the mitochondria
   CoA + rtotal3crn c => l-carnitine + rtotal3coa c  (mitochondrion)
   Genes: Cpt2

687. carnitine fatty-acyl transferase
   rtotalcoa c + l-carnitine <=> CoA + rtotalcrn  (cytosol)
   Genes: Cpt1c or Cpt1b or Cpt1a

688. R group transport into the mitochondria
   rtotalcrn [cytosol] => rtotalcrn [mitochondrion]
   Genes: Slc25a20

689. R group transport into the mitochondria
   CoA + rtotalcrn => l-carnitine + rtotalcoa  (mitochondrion)
   Genes: Cpt2

690. carnitine O-palmitoyltransferase
   l-carnitine + stearidonyl coenzyme a <=> CoA + stearidonyl carnitine  (cytosol)
   Genes: Cpt1c or Cpt1b or Cpt1a

691. transport into the mitochondria (carnitine)
   stearidonyl carnitine [cytosol] => stearidonyl carnitine [mitochondrion]
   Genes: Slc25a20

692. carnitine transferase
   CoA + stearidonyl carnitine => l-carnitine + stearidonyl coenzyme a  (mitochondrion)
   Genes: Cpt2

693. carnitine O-palmitoyltransferase
   l-carnitine + tetracosapentaenoyl coenzyme a, n-3 <=> CoA + tetracosapentaenoyl carnitine 3  (cytosol)
   Genes: Cpt1c or Cpt1b or Cpt1a

694. transport into the mitochondria (carnitine)
   tetracosapentaenoyl carnitine 3 [cytosol] => tetracosapentaenoyl carnitine 3 [mitochondrion]
   Genes: Slc25a20

695. carnitine transferase
   CoA + tetracosapentaenoyl carnitine 3 => l-carnitine + tetracosapentaenoyl coenzyme a, n-3  (mitochondrion)
   Genes: Cpt2

696. carnitine O-palmitoyltransferase
   l-carnitine + tetracosapentaenoyl coenzyme a, n-6 <=> CoA + tetracosapentaenoyl carnitine 6  (cytosol)
   Genes: Cpt1c or Cpt1b or Cpt1a

697. transport into the mitochondria (carnitine)
   tetracosapentaenoyl carnitine 6 [cytosol] => tetracosapentaenoyl carnitine 6 [mitochondrion]
   Genes: Slc25a20

698. carnitine transferase
   CoA + tetracosapentaenoyl carnitine 6 => l-carnitine + tetracosapentaenoyl coenzyme a, n-6  (mitochondrion)
   Genes: Cpt2

699. acyl-CoA dehydrogenase (n-6,C24:5)
   FAD + tetracosapentaenoyl coenzyme a, n-6 => FADH2 + (6Z,9Z,12Z,15Z)-tetracosahexaenoyl-CoA  (mitochondrion)
   Genes: Acadvl

700. 3-hydroxyacyl-CoA dehydratase (n-6,C24:5)
   h2o + (6Z,9Z,12Z,15Z)-tetracosahexaenoyl-CoA <=> (S)-3-hydroxy-(6Z,9Z,12Z,15Z,18Z)-tetracosapentaenoyl-CoA  (mitochondrion)
   Genes: Hadha

701. 3-hydroxyacyl-CoA dehydrogenase (n-6,C24:5)
   NAD+ + (S)-3-hydroxy-(6Z,9Z,12Z,15Z,18Z)-tetracosapentaenoyl-CoA => H+ + NADH + (6Z,9Z,12Z,15Z,18Z)-3-oxotetracosapentaenoyl-CoA(4-)  (mitochondrion)
   Genes: Hadha

702. acetyl-CoA C-acyltransferase (n-6,C24:5)
   CoA + (6Z,9Z,12Z,15Z,18Z)-3-oxotetracosapentaenoyl-CoA(4-) => acetyl-coa + docosa-4,7,10,13,16-pentaenoyl coenzyme a  (mitochondrion)
   Genes: Acaa2 or Hadhb

703. carnitine O-palmitoyltransferase
   l-carnitine + tetracosatetraenoyl coenzyme a <=> CoA + tetracosatetraenoyl carnitine  (cytosol)
   Genes: Cpt1c or Cpt1b or Cpt1a

704. transport into the mitochondria (carnitine)
   tetracosatetraenoyl carnitine [cytosol] => tetracosatetraenoyl carnitine [mitochondrion]
   Genes: Slc25a20

705. carnitine transferase
   CoA + tetracosatetraenoyl carnitine => l-carnitine + tetracosatetraenoyl coenzyme a  (mitochondrion)
   Genes: Cpt2

706. acyl-CoA dehydrogenase (n-6,C24:4)
   FAD + tetracosatetraenoyl coenzyme a => FADH2 + 2-trans-9,12,15,18-all-cis-tetracosapentaenoyl-coa  (mitochondrion)
   Genes: Acadvl

707. 3-hydroxyacyl-CoA dehydratase (n-6,C24:4)
   h2o + 2-trans-9,12,15,18-all-cis-tetracosapentaenoyl-coa <=> 3(s)-hydroxy-tetracosa-12,15,18,21-all-cis-tetraenoyl-coa  (mitochondrion)
   Genes: Hadha

708. 3-hydroxyacyl-CoA dehydrogenase (n-6,C24:4)
   NAD+ + 3(s)-hydroxy-tetracosa-12,15,18,21-all-cis-tetraenoyl-coa => H+ + NADH + 3-oxo-tetracosa-9,12,15,18-all-cis-tetraenoyl-coa  (mitochondrion)
   Genes: Hadha

709. acetyl-CoA C-acyltransferase (n-6,C24:4)
   CoA + 3-oxo-tetracosa-9,12,15,18-all-cis-tetraenoyl-coa => acetyl-coa + adrenyl coenzyme a  (mitochondrion)
   Genes: Acaa2 or Hadhb

710. carnitine O-palmitoyltransferase
   l-carnitine + timnodonyl coenzyme a <=> CoA + O-timnodonyl-L-carnitine  (cytosol)
   Genes: Cpt1b or Cpt1a or Cpt1c or Cpt2

711. transport into the mitochondria (carnitine)
   O-timnodonyl-L-carnitine [cytosol] => O-timnodonyl-L-carnitine [mitochondrion]
   Genes: Slc25a20

712. carnitine transferase
   CoA + O-timnodonyl-L-carnitine => l-carnitine + timnodonyl coenzyme a  (mitochondrion)
   Genes: Cpt2

713. GapFill-R07933
   2 H+ [cytosol] + o2 [cytosol] + ferrocytochrome c [mitochondrion] + (9Z,12Z,15Z-Octadecatrienoyl) coenzyme A [cytosol] <=> 2 h2o [cytosol] + ferricytochrome c [mitochondrion] + stearidonyl coenzyme a [cytosol]
   Genes: Fads2

714. fatty-acid--CoA ligase
   atp c10h12n5o13p3 + CoA + stearidonic acid c18:4, n-3 <=> amp c10h12n5o7p + diphosphate + stearidonyl coenzyme a  (cytosol)
   Genes: Acsl1 or Acsl3 or Acsbg1 or Acsl4 or Acsl6 or LOC100772169 or Acsbg2 or Acsl5 or LOC100773414 or Slc27a3

715. acyl-CoA thioesterase (C18:4)
   h2o + stearidonyl coenzyme a => H+ + CoA + stearidonic acid c18:4, n-3  (cytosol)
   Genes: Acot7 or Acot11 or Acot13 or LOC100773433

716. Long-Chain-Fatty-Acid---Coa Ligase
   atp c10h12n5o13p3 + 8 H+ + CoA + stearidonic acid c18:4, n-3 => amp c10h12n5o7p + diphosphate + stearoyl-coa (n-c18:0coa)  (cytosol)
   Genes: Slc27a1 or Slc27a4 or Acsl4 or Acsl3 or Acsbg2 or Slc27a2 or Acsl1 or Acsl6 or Acsl5 or Acsbg1 or Slc27a3

717. acyl-CoA thioesterase (C18:32)
   h2o + (9Z,12Z,15Z-Octadecatrienoyl) coenzyme A => H+ + CoA + alpha-linolenic acid, c18:3, n-3  (cytosol)
   Genes: Acot7 or Acot11 or Acot13 or LOC100773433

718. fatty-acid--CoA ligase, EC 6.2.1.3
   atp c10h12n5o13p3 + CoA + alpha-linolenic acid, c18:3, n-3 => amp c10h12n5o7p + diphosphate + (9Z,12Z,15Z-Octadecatrienoyl) coenzyme A  (cytosol)
   Genes: Acsl1 or Acsl3 or Acsbg1 or Acsl4 or Acsl6 or LOC100772169 or Acsbg2 or Acsl5 or LOC100773414 or Slc27a3

719. HMR 2472
   H+ + o2 + NADPH + (9Z,12Z,15Z-Octadecatrienoyl) coenzyme A => 2 h2o + NADP+ + stearidonyl coenzyme a  (cytosol)
   Genes: Fads2 or Fads1 or Fads3

720. Very-Long-Chain 3-Oxoacyl Coenzyme A Synthase
   H+ + (9Z,12Z,15Z-Octadecatrienoyl) coenzyme A + malonyl coa c24h33n7o19p3s => co2 + CoA + 3-oxoeicosa-cis,cis,cis-11,14,17-trienoyl coenzyme a  (cytosol)
   Genes: Elovl5 or Elovl1 or Elovl4 or Elovl3 or Elovl7 or LOC100763438 or Elovl2

721. Very-Long-Chain 3-Oxoacyl Coenzyme A Reductase
   H+ + NADPH + 3-oxoeicosa-cis,cis,cis-11,14,17-trienoyl coenzyme a => NADP+ + (3s)-hydroxy-eicosa-cis,cis,cis-11,14,17-trienoyl coenzyme a  (cytosol)
   Genes: Hsd17b12

722. Very-Long-Chain (3R)-3-Hydroxyacyl Coenzyme A Dehydratase
   (3s)-hydroxy-eicosa-cis,cis,cis-11,14,17-trienoyl coenzyme a => h2o + trans,cis,cis,cis-2,11,14,17-eicosatetraenoyl coenzyme a  (cytosol)
   Genes: Hacd3 or Higd2a or Hacd1 or Hacd4 or Hacd2

723. Very-Long-Chain Enoyl Coenzyme A Reductase
   H+ + NADPH + trans,cis,cis,cis-2,11,14,17-eicosatetraenoyl coenzyme a => NADP+ + 11z,14z,17z-eicosatrienoyl coenzyme a  (cytosol)
   Genes: Tecr or Tecrl

724. Long-Chain-Fatty-Acid Coenzyme A Ligase
   atp c10h12n5o13p3 + CoA + 11z,14z,17z-eicosatrienoic acid <=> amp c10h12n5o7p + diphosphate + 11z,14z,17z-eicosatrienoyl coenzyme a  (cytosol)
   Genes: Acsl4 or Acsbg1 or Acsl3 or Acsbg2 or Slc27a2 or Acsl1 or Acsl6 or Acsl5

725. Palmitoyl Coenzyme A Hydrolase
   h2o + 11z,14z,17z-eicosatrienoyl coenzyme a => H+ + CoA + 11z,14z,17z-eicosatrienoic acid  (cytosol)
   Genes: LOC100753222 or LOC100753824 or Acot7 or Baat or LOC100756541 or Them5 or Them4 or LOC100772859 or LOC100773433 or LOC118238884

726. Very-Long-Chain 3-Oxoacyl Coenzyme A Synthase
   H+ + malonyl coa c24h33n7o19p3s + 11z,14z,17z-eicosatrienoyl coenzyme a => co2 + CoA + 3-oxo-docosa-13,16,19-all-cis-trienoyl coenzyme a  (cytosol)
   Genes: Elovl5 or Elovl1 or Elovl4 or Elovl3 or Elovl7 or LOC100763438 or Elovl2

727. Very-Long-Chain 3-Oxoacyl Coenzyme A Reductase
   H+ + NADPH + 3-oxo-docosa-13,16,19-all-cis-trienoyl coenzyme a => NADP+ + 3(s)-hydroxy-docosa-13,16,19-all-cis-trienoyl coenzyme a  (cytosol)
   Genes: Hsd17b12

728. Very-Long-Chain (3R)-3-Hydroxyacyl Coenzyme A Dehydratase
   3(s)-hydroxy-docosa-13,16,19-all-cis-trienoyl coenzyme a => h2o + trans,cis,cis,cis-2,13,16,19-docosatetraenoyl coenzyme a  (cytosol)
   Genes: Hacd3 or Higd2a or Hacd1 or Hacd4 or Hacd2

729. Very-Long-Chain Enoyl Coenzyme A Reductase
   H+ + NADPH + trans,cis,cis,cis-2,13,16,19-docosatetraenoyl coenzyme a => NADP+ + 13z,16z,19z-docosatrienoyl coenzyme a  (cytosol)
   Genes: Tecr or Tecrl

730. Long-Chain-Fatty-Acid Coenzyme A Ligase
   atp c10h12n5o13p3 + CoA + 13z,16z,19z-docosatrienoic acid <=> amp c10h12n5o7p + diphosphate + 13z,16z,19z-docosatrienoyl coenzyme a  (cytosol)
   Genes: Acsl4 or Acsbg1 or Acsl3 or Acsbg2 or Slc27a2 or Acsl1 or Acsl6 or Acsl5

731. Palmitoyl Coenzyme A Hydrolase
   h2o + 13z,16z,19z-docosatrienoyl coenzyme a => H+ + CoA + 13z,16z,19z-docosatrienoic acid  (cytosol)
   Genes: LOC100753222 or LOC100753824 or Acot7 or Baat or LOC100756541 or Them5 or Them4 or LOC100772859 or LOC100773433 or LOC118238884

732. acyl-CoA thioesterase (C22:0)
   h2o + docosanoyl coenzyme a => H+ + CoA + behenate, docosanoate  (cytosol)
   Genes: Acot7 or Acot11 or Acot13 or LOC100773433 or Acot6

733. acyl-coenzyme A thioesterase (n-C18:1CoA)
   h2o + cis-vaccenoyl CoA => H+ + CoA + vaccenic acid  (cytosol)
   Genes: Acot7 or Acot11 or Acot13 or Acot12 or Them4

734. fatty-acid--CoA ligase (n-C18:12)
   atp c10h12n5o13p3 + CoA + vaccenic acid => amp c10h12n5o7p + diphosphate + cis-vaccenoyl CoA  (cytosol)
   Genes: Acsl1 or Acsl3 or Acsbg1 or Acsl4 or Acsl6 or LOC100772169 or Acsbg2 or Acsl5 or LOC100773414 or Slc27a3

735. Very-Long-Chain 3-Oxoacyl Coenzyme A Synthase
   H+ + cis-vaccenoyl CoA + malonyl coa c24h33n7o19p3s => co2 + CoA + (13Z)-3-oxoicosenoyl-CoA(4-)  (cytosol)
   Genes: Elovl5 or Elovl1 or Elovl4 or Elovl3 or Elovl7 or LOC100763438 or Elovl2

736. Very-Long-Chain 3-Oxoacyl Coenzyme A Reductase
   H+ + NADPH + (13Z)-3-oxoicosenoyl-CoA(4-) => NADP+ + 3(s)-hydroxy-13-cis-eicosenoyl coenzyme a  (cytosol)
   Genes: Hsd17b12

737. Very-Long-Chain (3R)-3-Hydroxyacyl Coenzyme A Dehydratase
   3(s)-hydroxy-13-cis-eicosenoyl coenzyme a => h2o + trans,cis-2,13-eicosadienoyl coenzyme a  (cytosol)
   Genes: Hacd3 or Higd2a or Hacd1 or Hacd4 or Hacd2

738. Very-Long-Chain Enoyl Coenzyme A Reductase
   H+ + NADPH + trans,cis-2,13-eicosadienoyl coenzyme a => NADP+ + 13z-eicosenoyl coenzyme a  (cytosol)
   Genes: Tecr or Tecrl

Subsystem: FATTY ACID METABOLISM